One subsystem of YL44 (AGStecher/OMM12-Resource), a genome-scale metabolic model of Akkermansia muciniphila: 12 reactions and 6 genes.

1. 2-phospho-D-glycerate hydro-lyase (phosphoenolpyruvate-forming), EC 4.2.1.11
   2-Phospho-D-glycerate <=> H2O + Phosphoenolpyruvate  (cytosol)
   Genes: QQR33002_1 or QQR33334_1

2. ATP:pyruvate 2-O-phosphotransferase, EC 2.7.1.40
   H+ + ADP + Phosphoenolpyruvate => Pyruvate + ATP  (cytosol)
   Genes: QQR32565_1

3. GTP:pyruvate 2-O-phosphotransferase, EC 2.7.1.40
   H+ + Phosphoenolpyruvate + GDP => Pyruvate + GTP  (cytosol)
   Genes: QQR32565_1

4. CTP:pyruvate 2-O-phosphotransferase, EC 2.7.1.40
   H+ + Phosphoenolpyruvate + CDP => Pyruvate + CTP  (cytosol)
   Genes: QQR32565_1

5. UTP:pyruvate 2-O-phosphotransferase, EC 2.7.1.40
   H+ + UDP + Phosphoenolpyruvate => Pyruvate + UTP  (cytosol)
   Genes: QQR32565_1

6. ITP:pyruvate 2-O-phosphotransferase, EC 2.7.1.40
   H+ + Phosphoenolpyruvate + IDP => Pyruvate + ITP  (cytosol)
   Genes: QQR32565_1

7. dATP:pyruvate 2-O-phosphotransferase, EC 2.7.1.40
   H+ + Phosphoenolpyruvate + dADP => Pyruvate + dATP  (cytosol)
   Genes: QQR32565_1

8. dGTP:pyruvate 2-O-phosphotransferase, EC 2.7.1.40
   H+ + Phosphoenolpyruvate + dGDP => Pyruvate + dGTP  (cytosol)
   Genes: QQR32565_1

9. NTP:pyruvate O2-phosphotransferase, EC 2.7.1.40
   H+ + Phosphoenolpyruvate + NDP => Pyruvate + NTP  (cytosol)
   Genes: QQR32565_1

10. 2-Phospho-D-glycerate 2,3-phosphomutase, EC 5.4.2.12
   2-Phospho-D-glycerate <=> 3-Phosphoglycerate  (cytosol)
   Genes: QQR32463_1 or QQR32895_1

11. D-gluconate hydro-lyase (2-dehydro-3-deoxy-D-gluconate-forming), EC 4.2.1.140, 4.2.1.39
   GLCN => H2O + 2-keto-3-deoxygluconate  (cytosol)
   Genes: QQR33250_1

12. 3-Phospho-D-erythronate hydro-lyase, EC 4.2.1.11
   3-Phospho-D-erythronate <=> H2O + Phosphoenol-4-deoxy-3-tetrulosonate  (cytosol)
   Genes: QQR33002_1 or QQR33334_1

Genes: QQR32565_1, QQR33002_1, QQR33334_1, QQR32463_1, QQR32895_1, QQR33250_1

Subsystem: Entner-Doudoroff pathway III (semi-phosphorylative)